L-asparagine biosynthesis III (tRNA-dependent) in Enterococcus faecalis
Subsystem of KB1 (AGStecher/OMM12-Resource), a genome-scale metabolic model of Enterococcus faecalis. It holds 5 reactions and 5 genes.

1. L-Glutamine amidohydrolase, EC 3.5.1.38, 3.5.1.2
   H2O + L-Glutamine => L-Glutamate + NH3  (cytosol)
   Genes: QQR12388_1

2. D-Glutamine amidohydrolase, EC 3.5.1.38, 3.5.1.2
   H2O + D-Glutamine => NH3 + D-Glutamate  (cytosol)
   Genes: QQR12388_1

3. L-Aspartate:tRNA(Asp) ligase (AMP-forming), EC 6.1.1.23
   ATP + L-Aspartate + tRNA(Asp) <=> PPi + H+ + AMP + L-Aspartyl-tRNA(Asp)  (cytosol)
   Genes: QQR12486_1

4. L-Aspartate:tRNAAsn ligase (AMP-forming), EC 6.1.1.23
   ATP + L-Aspartate + tRNA(Asn) => PPi + H+ + AMP + Asp-tRNA(Asn)  (cytosol)
   Genes: QQR12486_1

5. asparaginyl-tRNA synthase (glutamine-hydrolysing), EC 6.3.5.6
   2 H2O + ATP + L-Glutamine + Asp-tRNA(Asn) => Phosphate + 2 H+ + ADP + L-Glutamate + L-Asparagine + tRNA(Asn)  (cytosol)
   Genes: (QQR11473_1 or QQR13100_1) and QQR11474_1